Cardiolipin Biosynthesis CL(10:0/11:0/11:0/i-16:0) (SMP0175895, PW177587)

Organism: Homo sapiens
Category: Metabolite Pathway / Metabolic

Summary:
Cardiolipin (CL) is an important component of the inner mitochondrial membrane where it constitutes about 20% of the total lipid composition. It is essential for the optimal function of numerous enzymes that are involved in mitochondrial energy metabolism (Wikipedia). Cardiolipin biosynthesis occurs mainly in the mitochondria, but there also exists an alternative synthesis route for CDP-diacylglycerol that takes place in the endoplasmic reticulum. This second route may supplement this pathway. All membrane-localized enzymes are coloured dark green in the image. First, dihydroxyacetone phosphate (or glycerone phosphate) from glycolysis is used by the cytosolic enzyme glycerol-3-phosphate dehydrogenase [NAD(+)] to synthesize sn-glycerol 3-phosphate. Second, the mitochondrial outer membrane enzyme glycerol-3-phosphate acyltransferase esterifies an acyl-group to the sn-1 position of sn-glycerol 3-phosphate to form 1-acyl-sn-glycerol 3-phosphate (lysophosphatidic acid or LPA). Third, the enzyme 1-acyl-sn-glycerol-3-phosphate acyltransferase converts LPA into phosphatidic acid (PA or 1,2-diacyl-sn-glycerol 3-phosphate) by esterifying an acyl-group to the sn-2 position of the glycerol backbone. PA is then transferred to the inner mitochondrial membrane to continue cardiolipin synthesis. Fourth, magnesium-dependent phosphatidate cytidylyltransferase catalyzes the conversion of PA into CDP-diacylglycerol. Fifth, CDP-diacylglycerol--glycerol-3-phosphate 3-phosphatidyltransferase synthesizes phosphatidylglycerophosphate (PGP). Sixth, phosphatidylglycerophosphatase and protein-tyrosine phosphatase dephosphorylates PGP to form phosphatidylglycerol (PG). Last, cardiolipin synthase catalyzes the synthesis of cardiolipin by transferring a phosphatidyl group from a second CDP-diacylglycerol to PG. It requires a divalent metal cation cofactor.

Proteins:
Glycerol-3-phosphate dehydrogenase [NAD(+)], cytoplasmic (GPD1, P21695); 1-Acyl-sn-glycerol-3-phosphate acyltransferase epsilon (AGPAT5, Q9NUQ2); Phosphatidate cytidylyltransferase 2 (CDS2, O95674); CDP-diacylglycerol--glycerol-3-phosphate 3-phosphatidyltransferase, mitochondrial (PGS1, Q32NB8); Phosphatidylglycerophosphatase and protein-tyrosine phosphatase 1 (PTPMT1, Q8WUK0); Cardiolipin synthase (CRLS1, Q9UJA2); Glycerol-3-phosphate acyltransferase

Genes in the diagram:
GPAM

Metabolites:
Coenzyme A; Cytidine monophosphate; Cytidine triphosphate; Decanoyl-CoA; Dihydroxyacetone phosphate; Glycerol 3-phosphate; Hydrogen Ion; LysoPA(10:0/0:0); NAD; NADH; PG(16:0/16:0); Phosphate; Pyrophosphate; Undecanoyl-CoA; Water

Reactions among these elements:
1. Dihydroxyacetone phosphate + NADH => Glycerol 3-phosphate + NAD; catalyst: Glycerol-3-phosphate dehydrogenase [NAD(+)], cytoplasmic (GPD1)
2. Decanoyl-CoA + Glycerol 3-phosphate => Coenzyme A + LysoPA(10:0/0:0); catalyst: Glycerol-3-phosphate acyltransferase (GPAM), glycerol-3-phosphate acyltransferase

References:
PMID 16678169, PMID 21173190, PMID 22409430, PMID 18238778, PMID 16460752, PMID 24549054, PMID 7772607, PMID 14702039, PMID 17974005